A KEGG organism pathway
Organism: Lactococcus lactis subsp. cremoris A76 (Prokaryotes > Bacteria > Bacilli > Lactococcus)
The steps and any description are KEGG's general ones. This genome's genes are matched to them by orthology.

Reactions
* L-Leucine <=> 4-Methyl-2-oxopentanoate. L-Leucine + 2-Oxoglutarate <=> 4-Methyl-2-oxopentanoate + L-Glutamate (R01090, EC 2.6.1.42). Catalysed by branched-chain amino acid aminotransferase: llh_7130.
* Enzyme N6-(dihydrolipoyl)lysine => Enzyme N6-(lipoyl)lysine. Enzyme N6-(dihydrolipoyl)lysine + NAD+ <=> Enzyme N6-(lipoyl)lysine + NADH + H+ (R07618, EC 1.8.1.4). Catalysed by dihydrolipoyl dehydrogenase: llh_0195.
* Acetyl-CoA <=> Acetoacetyl-CoA. 2 Acetyl-CoA <=> CoA + Acetoacetyl-CoA (R00238, EC 2.3.1.9). Catalysed by acetyl-CoA C-acetyltransferase: llh_4675.
* Acetyl-CoA + Acetoacetyl-CoA => (S)-3-Hydroxy-3-methylglutaryl-CoA. (S)-3-Hydroxy-3-methylglutaryl-CoA + CoA <=> Acetyl-CoA + H2O + Acetoacetyl-CoA (R01978, EC 2.3.3.10). Catalysed by hydroxymethylglutaryl-CoA synthase: llh_4670.
* (S)-3-Hydroxyisobutyrate <=> (S)-Methylmalonate semialdehyde. (S)-3-Hydroxyisobutyrate + NAD+ <=> (S)-Methylmalonate semialdehyde + NADH + H+ (R05066, EC 1.1.1.31). Catalysed by 3-hydroxyisobutyrate dehydrogenase: llh_12910.
* L-Valine <=> 3-Methyl-2-oxobutanoic acid. L-Valine + 2-Oxoglutarate <=> 3-Methyl-2-oxobutanoic acid + L-Glutamate (R01214, EC 2.6.1.42). Catalysed by branched-chain amino acid aminotransferase: llh_7130.
* L-Isoleucine <=> (S)-3-Methyl-2-oxopentanoic acid. L-Isoleucine + 2-Oxoglutarate <=> (S)-3-Methyl-2-oxopentanoic acid + L-Glutamate (R02199, EC 2.6.1.42). Catalysed by branched-chain amino acid aminotransferase: llh_7130.

This pathway is Valine, leucine and isoleucine degradation - Lactococcus lactis subsp. cremoris A76.
KEGG pathway llr00280
Class: Metabolism > Amino acid metabolism
